KBase model GCF_000013365.1, a genome-scale metabolic model of Rhodopseudomonas palustris HaA2: subsystems with one or two reactions
The model file names no subsystems; reactions are grouped by the subsystem or pathway that their identifiers have in BiGG, VMH, KEGG or MetaCyc, so a group may be only a fragment of its pathway.

- H2O + Isochorismate => Pyruvate + 2,3-Dihydroxy-2,3-dihydrobenzoate in the cytosol. Isochorismate pyruvate-hydrolase (EC 3.3.2.1), encoded by RPB_RS05150.
Subsystem: Biosynthesis of siderophore group nonribosomal peptides

- H2O + ATP + GTP + Sulfate <=> Phosphate + PPi + GDP + H+ + APS in the cytosol. Sulfate adenyltransferase, encoded by RPB_RS05275 and RPB_RS05280.
- H2S2O3 + O-Acetyl-L-serine + trdrd => Acetate + H+ + Sulfite + L-Cysteine + trdox in the cytosol. O3-acetyl-L-serine:thiosulfate 2-amino-2-carboxyethyltransferase (reducing, L-cysteine-forming) (EC 2.5.1.47, 2.5.1.49), encoded by RPB_RS02415.
Subsystem: Cysteine Metabolism

- Glycerol-3-phosphate + Ubiquinone-8 => Glycerone-phosphate + Ubiquinol-8 in the cytosol. sn-glycerol 3-phosphate:ubiquinone-8 oxidoreductase (EC 1.1.5.3, 1.1.99.5), encoded by RPB_RS21230.
- Glycerol-3-phosphate + 2-Demethylmenaquinone 8 => Glycerone-phosphate + 2-Demethylmenaquinol 8 in the cytosol. anaerobic glycerol-3-phosphate dehydrogenase (EC 1.1.5.3, 1.1.99.5), encoded by RPB_RS21230.
Subsystem: glycerol-3-phosphate to cytochrome bo oxidase electron transfer

- H2O + PPi => 2 Phosphate + H+ in the cytosol. diphosphate phosphohydrolase (EC 3.6.1.1), encoded by RPB_RS00530.
Subsystem: (aminomethyl)phosphonate degradation

- 3 H+ + kdo2-lipid a + ADP-L-glycero-D-manno-heptose <=> ADP + heptosyl-kdo2-lipidA in the cytosol. heptosyltransferase I (LPS core synthesis) (EC 2.4.-.-), encoded by RPB_RS08055.
- ADP-L-glycero-D-manno-heptose + heptosyl-kdo2-lipidA <=> ADP + heptosyl-heptosyl-kdo2-lipidA in the cytosol. heptosyltransferase II (LPS core synthesis) (EC 2.-.-.-), encoded by RPB_RS08070.
Subsystem: Lipid A-core biosynthesis (E. coli K-12)

- ATP + Acetate <=> ADP + Acetylphosphate in the cytosol. ATP:acetate phosphotransferase (EC 2.7.2.1, 2.7.2.15), encoded by RPB_RS05200.
- Phosphate + Acetyl-CoA <=> CoA + Acetylphosphate in the cytosol. acetyl-CoA:phosphate acetyltransferase (EC 2.3.1.8), encoded by RPB_RS05195.
Subsystem: Taurine and hypotaurine metabolism

- NADH + O2 + 2 H+ + 1-Hydroxy-2-naphthoate => H2O + NAD + CO2 + 1,2-Naphthalenediol in the cytosol. 1-hydroxy-2-naphthoate,NADH:oxygen oxidoreductase (2-hydroxylating, decarboxylating) (EC 1.14.13.1, 1.14.13.135), encoded by RPB_RS10720.
Subsystem: Polycyclic aromatic hydrocarbon degradation

- H2O [cytosol] => H2O [extracellular space]. H2Ot5, no gene assigned.
Subsystem: Transport, Vacuolar

- H2O + Inositol 1-phosphate => Phosphate + L-Inositol in the cytosol. 1D-myo-Inositol 1-phosphate phosphohydrolase (EC 3.1.3.25), encoded by RPB_RS22540.
- H2O + Inositol 4-phosphate => Phosphate + L-Inositol in the cytosol. 1D-myo-Inositol 4-phosphate phosphohydrolase (EC 3.1.3.25), encoded by RPB_RS22540.
Subsystem: Inositol phosphate metabolism

- S-Dihydroorotate + Menaquinone 8 => Orotate + Menaquinol 8 in the cytosol. dihydroorotic acid (menaquinone-8) (EC 1.3.3.1), encoded by RPB_RS23265 and RPB_RS15705.
Subsystem: Purine and Pyrimidine Biosynthesis

- H2O + D-fructose-1,6-bisphosphate => Phosphate + D-fructose-6-phosphate in the cytosol. D-Fructose-1,6-bisphosphate 1-phosphohydrolase (EC 3.1.3.11), encoded by RPB_RS14955 or RPB_RS04805.
- D-fructose-1,6-bisphosphate <=> Glycerone-phosphate + Glyceraldehyde3-phosphate in the cytosol. D-fructose-1,6-bisphosphate D-glyceraldehyde-3-phosphate-lyase (glycerone-phosphate-forming) (EC 4.1.2.13), encoded by RPB_RS04820 or RPB_RS22525.
Subsystem: Methane metabolism

- UDP-N-acetyl-D-mannosamine + Undecaprenyl diphospho N-acetyl-glucosamine <=> UDP + N-Acetyl-beta-D-mannosaminyl-1,4-N-acetyl-D- glucosaminyldiphosphoundecaprenol in the cytosol. UDP-N-acetyl-D-mannosamine:N-acetyl-beta-D-glucosaminyldiphosphoundecaprenol beta-1,4-N-acetylmannosaminyltransferase (EC 2.4.1.187), encoded by RPB_RS05120.
Subsystem: poly(ribitol phosphate) wall teichoic acid biosynthesis I (B. subtilis)

- L-Glutamate + L-3-Cyanoalanine <=> H2O + gamma-Glutamyl-beta-cyanoalanine in the cytosol. (5-Glutamyl)-peptide:amino-acid 5-glutamyltransferase (EC 2.3.2.2), encoded by RPB_RS00410 and RPB_RS21280 and RPB_RS23410.
Subsystem: Cyanoamino acid metabolism

- Glycerol-3-phosphate + strcoa => CoA + 1-octadecanoyl-sn-glycerol 3-phosphate in the cytosol. acyl-CoA:sn-glycerol-3-phosphate 1-O-acyltransferase (EC 2.3.1.15), encoded by RPB_RS12200 and RPB_RS13350.
Subsystem: superpathway of phospholipid biosynthesis I (bacteria)

- ATP + NH3 + Undecaprenyl-diphospho-N-acetylmuramoyl-(N-acetylglucosamine)-L-alanyl-D-glutamyl-L-lysyl-D-alanyl-D-alanine => ADP + Phosphate + H+ + Undecaprenyl-diphospho-N-acetylmuramoyl-(N-acetylglucosamine)-L-alanyl-D-glutaminyl-L-lysyl-D-alanyl-D-alanine in the cytosol. Undecaprenyl-diphospho-N-acetylmuramoyl-(N-acetylglucosamine)- (EC 6.3.1.2), encoded by RPB_RS12880 and RPB_RS05735.
Subsystem: Peptidoglycan Metabolism

- H2O + Benzamide => NH3 + Benzoate in the cytosol. Acylamide aminohydrolase (EC 3.5.1.4), encoded by RPB_RS00130 and RPB_RS04750.
- H2O + 4-Nitrophenyl phosphate => Phosphate + PNP in the cytosol. 4-Nitrophenyl phosphate phosphohydrolase (EC 3.1.3.1, 3.1.3.2, 3.1.3.41), encoded by RPB_RS23745 and RPB_RS04095 and RPB_RS00445 and RPB_RS04105.
Subsystem: Aminobenzoate degradation

- UTP + Glucose-1-phosphate <=> PPi + UDP-glucose in the cytosol. UTP:alpha-D-glucose-1-phosphate uridylyltransferase (EC 2.7.7.9), encoded by RPB_RS22830.
- D-Xylonate => H2O + 2-Dehydro-3-deoxy-D-xylonate in the cytosol. D-Xylonate hydro-lyase (EC 4.2.1.82), encoded by RPB_RS10535.
Subsystem: Pentose and glucuronate interconversions

- 2 H+ + 2 O2- => O2 + H2O2 in the cytosol. Superoxide:superoxide oxidoreductase (EC 1.15.1.1), encoded by RPB_RS03085 or RPB_RS08445.
Subsystem: superoxide radicals degradation

- H2O + GTP => Formate + H+ + 7,8-Dihydroneopterin 3'-triphosphate in the cytosol. GTP 7,8-8,9-dihydrolase (EC 3.5.4.16), encoded by RPB_RS10970.
- 1-4-Dihydroxy-2-naphthoate + Farnesylfarnesylgeraniol => CO2 + PPi + 2-Demethylmenaquinol 8 in the cytosol. 1,4-dihydroxy-2-naphthoate octaprenyltransferase (EC 2.5.1.74), no gene assigned.
Subsystem: superpathway of chorismate metabolism

- Fumarate + Menaquinol 8 <=> Succinate + Menaquinone 8 in the cytosol. fumarate reductase (EC 1.3.99.1), encoded by RPB_RS01645 or (RPB_RS01650 and RPB_RS01655) or (RPB_RS01645 and RPB_RS01640).
- Fumarate + 2-Demethylmenaquinol 8 <=> Succinate + 2-Demethylmenaquinone 8 in the cytosol. fumarate reductase (EC 1.3.99.1), encoded by RPB_RS01645 or (RPB_RS01650 and RPB_RS01655) or (RPB_RS01645 and RPB_RS01640).
Subsystem: Citric Acid Cycle

- NADH + O2 + 2 H+ + SALC => H2O + NAD + CO2 + Catechol in the cytosol. salicylate,NADH:oxygen oxidoreductase (1-hydroxylating, decarboxylating) (EC 1.14.13.1), encoded by RPB_RS10720.
Subsystem: Dioxin degradation

- NADH [cytosol] + 4.5 H+ [cytosol] + Ubiquinone-8 [cytosol] <=> NAD [cytosol] + 3.5 H+ [extracellular space] + Ubiquinol-8 [cytosol]. NADH dehydrogenase (ubiquinone-8 & 3.5 protons) (EC 1.6.5.3), encoded by RPB_RS13015 and RPB_RS13000 and RPB_RS06820 and RPB_RS06805 and RPB_RS06825 and RPB_RS13030 and RPB_RS06840 and RPB_RS13010 and RPB_RS13025 and RPB_RS12980 and RPB_RS06855 and RPB_RS12965 and RPB_RS13020 and RPB_RS06795 and RPB_RS13035 and RPB_RS12970 and RPB_RS06800 and RPB_RS06850 and RPB_RS06835 and RPB_RS06810 and RPB_RS12975 and RPB_RS06845 and RPB_RS13040 and RPB_RS06830 and RPB_RS06815 and RPB_RS13005 and RPB_RS12990.
Subsystem: Oxidoreduction of electron transfer metabolites

- Isopentenyldiphosphate + Farnesyldiphosphate => PPi + H+ + trans,trans,cis-Geranylgeranyl diphosphate in the cytosol. Farnesyl diphosphate:Isopentenyl diphosphate farnesyl cistransferase (EC 2.5.1.-), encoded by RPB_RS14225 and RPB_RS13550.
Subsystem: rubber biosynthesis

- H2O + FAD + H+ + D-Alanine <=> NH3 + Pyruvate + FADH2 in the cytosol. D-Amino acid dehydrogenase (EC 1.4.99.1), encoded by RPB_RS07570 and RPB_RS05680 and RPB_RS18405.
Subsystem: Alanine and Aspartate Metabolism

- NADH + H+ + (2E)-Hexadecenoyl-CoA => NAD + Palmitoyl-CoA in the cytosol. acyl-CoA dehydrogenase (hexadecanoyl-CoA), encoded by RPB_RS08500 and RPB_RS08495 and RPB_RS08505.
Subsystem: Lipids

- NAD + 6-Phospho-D-gluconate <=> NADH + CO2 + D-Ribulose5-phosphate in the cytosol. rxn11040 (EC 1.1.1.343, 1.1.1.44), encoded by RPB_RS09515.
Subsystem: heterolactic fermentation

- ADP [cytosol] + Phosphate [cytosol] + 4 H+ [extracellular space] <=> H2O [cytosol] + ATP [cytosol] + 3 H+ [cytosol]. F(1)-ATPase (EC 3.6.3.14, 7.1.2.2), encoded by RPB_RS01345 and RPB_RS23005 and RPB_RS01340 and RPB_RS01335 and RPB_RS01330 and RPB_RS01350.
Subsystem: ATP biosynthesis

- S-Adenosyl-L-methionine + UroporphyrinogenIII <=> S-Adenosyl-homocysteine + H+ + Precorrin 1 in the cytosol. S-adenosyl-L-methionine:uroporphyrinogen-III C-methyltransferase (EC 2.1.1.107), encoded by RPB_RS07045 and RPB_RS16060.
- S-Adenosyl-L-methionine + Precorrin 1 <=> S-Adenosyl-homocysteine + Precorrin 2 in the cytosol. S-adenosyl-L-methionine:precorrin-1 C-methyltransferase (EC 2.1.1.107), encoded by RPB_RS07045 and RPB_RS16060.
Subsystem: adenosylcobalamin biosynthesis II (aerobic)

- NAD + D-Malate => NADH + CO2 + Pyruvate in the cytosol. (R)-Malate:NAD+ oxidoreductase (decarboxylating) (EC 1.1.1.83), encoded by RPB_RS18295.
- ATP + CoA + Acetoacetate => PPi + AMP + H+ + Acetoacetyl-CoA in the cytosol. Acetoacetate:CoA ligase (AMP-forming) (EC 6.2.1.16), encoded by RPB_RS16445 or (RPB_RS01665 and RPB_RS07855 and RPB_RS20515 and RPB_RS10570 and RPB_RS05040 and RPB_RS09410 and RPB_RS21290 and RPB_RS06780 and RPB_RS15515 and RPB_RS16445 and RPB_RS23655 and RPB_RS18150 and RPB_RS08465 and RPB_RS13230 and RPB_RS18165 and RPB_RS05825 and RPB_RS20555 and RPB_RS08795).
Subsystem: Butanoate metabolism

- H+ [extracellular space] + L-Lactate [extracellular space] <=> H+ [cytosol] + L-Lactate [cytosol]. L-lactate reversible transport via proton symport, encoded by RPB_RS11345.
- Ca2+ [extracellular space] + H+ [cytosol] => Ca2+ [cytosol] + H+ [extracellular space]. calcium transport in/out via proton antiporter (EC 2.A.19.-.-), no gene assigned.
Subsystem: Transport, extracellular

- D-Lactate + Ubiquinone-8 => Pyruvate + Ubiquinol-8 in the cytosol. D-lactate dehydrogenase (EC 1.1.-.-, 1.1.2.4, 1.1.5.-), encoded by RPB_RS11340.
Subsystem: superpathway of methylglyoxal degradation

- NADH + H+ + Ubiquinone-8 => NAD + Ubiquinol-8 in the cytosol. dihydronicotinamide adenine dinucleotide-coenzyme Q reductase (EC 1.6.5.2, 1.6.5.3, 1.6.5.9), encoded by RPB_RS21490 and RPB_RS11695.
- Succinate + Ubiquinone-8 <=> Fumarate + Ubiquinol-8 in the cytosol. fumarate reductase complex (i.e. FRD, involved in anaerobic respiration, repressed in aerobic respiration) (EC 1.3.5.1, 1.3.99.1), encoded by RPB_RS01645 or (RPB_RS01650 and RPB_RS01655) or (RPB_RS01645 and RPB_RS01640).
Subsystem: aerobic respiration I (cytochrome c)

- NAD + CoA + ACTN <=> NADH + Acetyl-CoA + H+ + Acetaldehyde in the cytosol. acetyl-CoA:acetoin O-acetyltransferase (EC 2.3.1.190), encoded by RPB_RS19195 and RPB_RS19200.
Subsystem: acetoin degradation

- UDP-N-acetylglucosamine + Undecaprenylphosphate <=> UMP + Undecaprenyl diphospho N-acetyl-glucosamine in the cytosol. UDP-N-acetyl-D-glucosamine:undecaprenyl-phosphate N-acetyl-D-glucosamine phosphotransferase (EC 2.7.8.33), encoded by RPB_RS08090.
Subsystem: enterobacterial common antigen biosynthesis

- NADH + H+ + (2E)-Hexenoyl-CoA => NAD + Hexanoyl-CoA in the cytosol. trans-2-hexenoyl-CoA  reductase (NAD+) (EC 1.3.1.44), encoded by RPB_RS08495 and RPB_RS08500 and RPB_RS08505.
Subsystem: pyruvate fermentation to hexanol (engineered)

- H2O + Pyruvate + Ubiquinone-8 => CO2 + Acetate + Ubiquinol-8 in the cytosol. pyruvic (cytochrome b1) dehydrogenase (EC 1.2.2.2, 1.2.5.1), encoded by RPB_RS01015.
Subsystem: pyruvate to cytochrome bo oxidase electron transfer

- ATP + CoA + ocdca => PPi + AMP + H+ + strcoa in the cytosol. acyl-coenzyme A ligase (EC 6.2.1.3), encoded by RPB_RS01665 and RPB_RS07855 and RPB_RS20515 and RPB_RS10570 and RPB_RS05040 and RPB_RS09410 and RPB_RS21290 and RPB_RS06780 and RPB_RS15515 and RPB_RS16445 and RPB_RS23655 and RPB_RS08465 and RPB_RS18150 and RPB_RS13230 and RPB_RS18165 and RPB_RS05825 and RPB_RS20555 and RPB_RS08795.
- ATP + CoA + Myristic acid => PPi + AMP + H+ + Myristoyl-CoA in the cytosol. acyl-coenzyme A ligase (EC 6.2.1.3), encoded by RPB_RS20555 and RPB_RS01665 and RPB_RS07855 and RPB_RS20515 and RPB_RS10570 and RPB_RS05040 and RPB_RS21290 and RPB_RS06780 and RPB_RS08465 and RPB_RS16445 and RPB_RS15515 and RPB_RS18150 and RPB_RS23655 and RPB_RS13230 and RPB_RS18165 and RPB_RS05825 and RPB_RS09410 and RPB_RS08795.
Subsystem: long-chain fatty acid activation

- FADH2 + Methacrylyl-CoA => FAD + H+ + Isobutyryl-CoA in the cytosol. isobutyryl-CoA dehydrogenase (EC 1.3.8.-), encoded by RPB_RS10660.
Subsystem: L-valine degradation I

- NAD + 3-Hydroxyisobutyrate <=> NADH + H+ + 3-Oxo-2-methylpropanoate in the cytosol. 3-Hydroxy-2-methylpropanoate:NAD+ oxidoreductase (EC 1.1.1.31), encoded by RPB_RS10670 or (RPB_RS23175 and RPB_RS08790 and RPB_RS10180).
- NAD + 2-Isopropylmalate => NADH + CO2 + 4MOP in the cytosol. 3-isopropylmalate dehydrogenase, no gene assigned.
Subsystem: Valine, leucine, and isoleucine metabolism

- CO2 + H+ + Succinyl-CoA + Reducedferredoxin <=> CoA + 2-Oxoglutarate + Oxidizedferredoxin in the cytosol. 2-oxoglutarate synthase (rev) (EC 1.2.7.3), encoded by RPB_RS06230 or RPB_RS06240 or RPB_RS06235.
Subsystem: Central Metabolism

- Fumarate + FADH2 => FAD + Succinate + H+ in the cytosol. Succinate:(acceptor) oxidoreductase (EC 1.3.99.1), encoded by RPB_RS01655 or RPB_RS01650 or (RPB_RS01645 and RPB_RS01640).
Subsystem: Carbon fixation pathways in prokaryotes

- NAD + CoA + 2-Oxoglutarate <=> NADH + CO2 + Succinyl-CoA in the cytosol. 2-Oxoglutarate dehydrogenase complex (EC 1.2.1.M9, 1.2.4.2, 1.8.1.4), encoded by RPB_RS01400 or RPB_RS01380 or RPB_RS01395.
Subsystem: superpathway of cytosolic glycolysis (plants), pyruvate dehydrogenase and TCA cycle

- H2O + Acrylamide => NH3 + Acrylate in the cytosol. AMID5 (EC 3.5.1.4), encoded by RPB_RS00130 and RPB_RS04750.
Subsystem: Styrene degradation

- H+ + Tartrate => CO2 + Glycerate in the cytosol. (R,R)-tartrate carboxy-lyase (D-glycerate-forming) (EC 4.1.1.73), encoded by RPB_RS18295.
Subsystem: Carbohydrates and related molecules

- UDP-glucose + D-glucose-6-phosphate <=> UDP + Trehalose 6-phosphate in the cytosol. UDPglucose:D-glucose-6-phosphate 1-alpha-D-glucosyltransferase (EC 2.4.1.15), encoded by RPB_RS04650 and RPB_RS05170.
Subsystem: trehalose biosynthesis I

- AMP + Triphosphate <=> ADP + PPi in the cytosol. adenylate kinase (Inorganic triphosphate), encoded by RPB_RS11895 and RPB_RS11645.
Subsystem: Nucleotide Metabolism

- S-Dihydroorotate + Ubiquinone-8 => Orotate + Ubiquinol-8 in the cytosol. (S)-dihydroorotate:quinone oxidoreductase (EC 1.3.3.1, 1.3.5.2), encoded by RPB_RS23265 and RPB_RS15705.
Subsystem: superpathway of histidine, purine, and pyrimidine biosynthesis

- K+ [extracellular space] <=> K+ [cytosol]. Potassium uptake (EC 1.A.1.-.-), encoded by RPB_RS00295 and RPB_RS21120.
Subsystem: Transport, Outer Membrane Porin

- NADP + H+ + Reducedferredoxin <=> NADPH + Oxidizedferredoxin in the cytosol. Ferredoxin:NADP+ oxidoreductase (EC 1.18.1.2), encoded by (RPB_RS08415 and RPB_RS07440) or RPB_RS17220.
Subsystem: Respiration

- Pyruvate + H+ <=> CO2 + Acetaldehyde in the cytosol. pyruvate carboxy-lyase (acetaldehyde-forming) (EC 4.1.1.1), encoded by RPB_RS12215.
Subsystem: pyruvate fermentation to ethanol II

- S-Adenosyl-L-methionine + trans-Aconitate <=> S-Adenosyl-homocysteine + (E)-3-(Methoxycarbonyl)pent-2-enedioate in the cytosol. S-adenosyl-L-methionine:(E)-prop-1-ene-1,2,3-tricarboxylate 2'-O-methyltransferase (EC 2.1.1.144), encoded by RPB_RS09670.
Subsystem: Alternate Carbon

- NADP + D-glucose-6-phosphate <=> NADPH + H+ + 6-phospho-D-glucono-1-5-lactone in the cytosol. D-glucose-6-phosphate:NADP+ 1-oxidoreductase (EC 1.1.1.363, 1.1.1.49), encoded by RPB_RS09510.
Subsystem: pentose phosphate pathway (oxidative branch) I

- ATP + CoA + octadecenoate => PPi + AMP + Octadecenoyl-CoA in the cytosol. fatty-acid--CoA ligase (octadecenoate), encoded by RPB_RS01665 and RPB_RS07855 and RPB_RS20515 and RPB_RS10570 and RPB_RS05040 and RPB_RS09410 and RPB_RS21290 and RPB_RS06780 and RPB_RS15515 and RPB_RS16445 and RPB_RS23655 and RPB_RS18150 and RPB_RS08465 and RPB_RS13230 and RPB_RS18165 and RPB_RS05825 and RPB_RS20555 and RPB_RS08795.
Subsystem: Fatty acid activation

- H2O + NAD + p-Hydroxybenzaldehyde => NADH + 2 H+ + 4-Hydroxybenzoate in the cytosol. 4-hydroxybenzaldehyde:NAD+ oxidoreductase (EC 1.2.1.28, 1.2.1.64), no gene assigned.
Subsystem: Toluene degradation

- D-Glucose [extracellular space] + H+ [extracellular space] => D-Glucose [cytosol] + H+ [cytosol]. D-glucose transport in via proton symport, no gene assigned.
Subsystem: 1,3-propanediol biosynthesis (engineered)

- 15 NADPH + Acetyl-CoA + 22 H+ + 8 Malonyl-CoA => 7 H2O + 15 NADP + 9 CoA + 8 CO2 + octadecenoate in the cytosol. b-ketoacyl synthetase (n-C18:1), no gene assigned.
Subsystem: Fatty acid synthesis

- Isopentenyldiphosphate + all-trans-Hexaprenyl diphosphate => PPi + H+ + all-trans-Heptaprenyl diphosphate in the cytosol. trans-hexaprenyltranstransferase (EC 2.5.1.-, 2.5.1.30), no gene assigned.
Subsystem: Teichoic acid biosynthesis

- Pyruvate + L-Aspartate4-semialdehyde => 2 H2O + H+ + Dihydrodipicolinate in the cytosol. L-Aspartate-4-semialdehyde hydro-lyase (adding pyruvate and cyclizing) (EC 4.2.1.52), no gene assigned.
Subsystem: L-lysine biosynthesis I

- NADPH + NH3 + 2 H+ + tetrahydrodipicolinate => NADP + meso-2,6-Diaminopimelate in the cytosol. diaminopimelate dehydrogenase, no gene assigned.
Subsystem: Threonine and Lysine Metabolism

- D-Ribulose5-phosphate => D-Arabinose5-phosphate in the cytosol. D-arabinose-5-phosphate aldose-ketose-isomerase (EC 5.3.1.13), no gene assigned.
Subsystem: superpathway of (Kdo)2-lipid A biosynthesis